One subsystem of Path2Models BMID000000140589, a genome-scale metabolic model of Slackia heliotrinireducens (strain ATCC 29202 / DSM 20476 / NCTC 11029 / RHS 1): 38 reactions and 40 genes.
The model assigns no subsystems; reactions are grouped by the KEGG pathway of their KEGG reaction, so a group may be only a fragment of its pathway. Arrows are two-way because the pipeline did not curate directions.

1. D-fructose-1,6-bisphosphate D-glyceraldehyde-3-phosphate-lyase (glycerone-phosphate-forming), EC 4.1.2.13
   D-fructofuranose 1,6-bisphosphate(4-) <-> D-glyceraldehyde 3-phosphate + glycerone phosphate  (intracellular)
   Genes: Shel_19790 or MetaCyc_GH2I_1980_MONOMER

2. D-glyceraldehyde-3-phosphate:NAD+ oxidoreductase (phosphorylating), EC 1.2.1.12, 1.2.1.13, 1.2.1.59
   H(+) + NADH(2-) + 3-phosphonato-D-glyceroyl phosphate(4-) <-> D-glyceraldehyde 3-phosphate + NAD(+) + phosphate  (intracellular)
   Genes: Shel_10110 or MetaCyc_GH2I_1014_MONOMER

3. D-glyceraldehyde-3-phosphate aldose-ketose-isomerase, EC 5.3.1.1
   glycerone phosphate <-> D-glyceraldehyde 3-phosphate  (intracellular)
   Genes: Shel_10130 or MetaCyc_GH2I_1016_MONOMER

4. D-glyceraldehyde-3-phosphate:ferredoxin oxidoreductase, EC 1.2.7.5, 1.2.7.6
   2 H(+) + 3-phospho-D-glycerate + 2 reduced ferredoxin <-> 2 oxidized ferredoxin + H2O + D-glyceraldehyde 3-phosphate  (intracellular)
   Genes: Shel_24640

5. D-glyceraldehyde-3-phosphate:NADP+ oxidoreductase (phosphorylating), EC 1.2.1.13, 1.2.1.59
   H(+) + 3-phosphonato-D-glyceroyl phosphate(4-) + NADPH <-> NADP(+) + D-glyceraldehyde 3-phosphate + phosphate  (intracellular)
   Genes: Shel_10110

6. D-glyceraldehyde 3-phosphate:NADP+ oxidoreductase, EC 1.2.1.9
   H2O + NADP(+) + D-glyceraldehyde 3-phosphate <-> 2 H(+) + 3-phospho-D-glycerate + NADPH  (intracellular)
   Genes: Shel_24640

7. 2-Phospho-D-glycerate 2,3-phosphomutase, EC 5.4.2.1, 5.4.2.4
   3-phospho-D-glycerate <-> 2-phospho-D-glycerate  (intracellular)
   Genes: Shel_06510 or Shel_12420 or Shel_23210 or MetaCyc_GH2I_653_MONOMER

8. 2-phospho-D-glycerate hydro-lyase (phosphoenolpyruvate-forming), EC 4.2.1.11
   H2O + phosphoenolpyruvate <-> 2-phospho-D-glycerate  (intracellular)
   Genes: Shel_19670 or MetaCyc_GH2I_1968_MONOMER

9. ATP:3-phospho-D-glycerate 1-phosphotransferase, EC 2.7.2.3
   3-phosphonato-D-glyceroyl phosphate(4-) + ADP <-> 3-phospho-D-glycerate + ATP  (intracellular)
   Genes: Shel_10120 or MetaCyc_GH2I_1015_MONOMER

10. Acetaldehyde:NADP+ oxidoreductase, EC 1.2.1.3, 1.2.1.4, 1.2.1.5
   H2O + NADP(+) + acetaldehyde <-> 2 H(+) + acetate + NADPH  (intracellular)
   Genes: Shel_24180

11. Acetaldehyde:NAD+ oxidoreductase, EC 1.17.1.4, 1.2.1.18, 1.2.1.19, 1.2.1.21, 1.2.1.22, 1.2.1.24, 1.2.1.28, 1.2.1.3, 1.2.1.31, 1.2.1.32, 1.2.1.36, 1.2.1.39, 1.2.1.41, 1.2.1.46, 1.2.1.47, 1.2.1.48, 1.2.1.5, 1.2.1.69, 1.2.1.8, 1.5.1.12
   H2O + acetaldehyde + NAD(+) <-> 2 H(+) + NADH(2-) + acetate  (intracellular)
   Genes: Shel_24180 or MetaCyc_GH2I_2418_MONOMER

12. Acetate:CoA ligase (AMP-forming), EC 6.2.1.1
   diphosphate(3-) + AMP + acetyl-CoA(4-) <-> CoA + acetate + ATP  (intracellular)
   Genes: Shel_17330 or MetaCyc_GH2I_1735_MONOMER

13. Acetate:CoA ligase (ADP-forming), EC 6.2.1.13
   CoA + acetate + ATP <-> acetyl-CoA(4-) + ADP + phosphate  (intracellular)
   Genes: Shel_17330

14. pyruvate:ferredoxin 2-oxidoreductase (CoA-acetylating), EC 1.2.7.-, 1.2.7.1
   H(+) + CO(2) + reduced ferredoxin + acetyl-CoA(4-) <-> CoA + oxidized ferredoxin + pyruvate  (intracellular)
   Genes: Shel_13830 or Shel_17440 or Shel_08510

15. pyruvate:thiamin diphosphate acetaldehydetransferase (decarboxylating), EC 1.2.4.1, 2.2.1.6, 4.1.1.1
   H(+) + H(+) + pyruvate + Thiamine diphosphate <-> CO(2) + 2-Hydroxyethyl-ThPP  (intracellular)
   Genes: Shel_01970 or Shel_01980 or Shel_13830

16. R03270, EC 1.2.4.1
   H(+) + [Dihydrolipoyllysine-residue acetyltransferase] S-acetyldihydrolipoyllysine + Thiamine diphosphate <-> 2-Hydroxyethyl-ThPP + Enzyme N6-(lipoyl)lysine  (intracellular)
   Genes: Shel_13830

17. enzyme N6-(dihydrolipoyl)lysine:NAD+ oxidoreductase, EC 1.8.1.4
   H(+) + NADH(2-) + Enzyme N6-(lipoyl)lysine <-> dihydrolipoylprotein + NAD(+)  (intracellular)
   Genes: Shel_13830 or Shel_17580 or Shel_17590 or Shel_17600 or Shel_17610

18. acetyl-CoA:enzyme N6-(dihydrolipoyl)lysine S-acetyltransferase, EC 2.3.1.12
   dihydrolipoylprotein + acetyl-CoA(4-) <-> CoA + [Dihydrolipoyllysine-residue acetyltransferase] S-acetyldihydrolipoyllysine  (intracellular)
   Genes: Shel_13830

19. ethanol:NAD+ oxidoreductase, EC 1.1.1.1, 1.1.1.6, 1.1.1.71, 1.1.1.78
   H(+) + NADH(2-) + acetaldehyde <-> ethanol + NAD(+)  (intracellular)
   Genes: MetaCyc_GH2I_2555_MONOMER

20. ATP:oxaloacetate carboxy-lyase (transphosphorylating;phosphoenolpyruvate-forming), EC 4.1.1.49
   CO(2) + ADP + phosphoenolpyruvate <-> ATP + oxaloacetate  (intracellular)
   Genes: Shel_02560 or MetaCyc_GH2I_257_MONOMER

21. GTP:oxaloacetate carboxy-lyase (adding GTP;phosphoenolpyruvate-forming), EC 4.1.1.32
   H(+) + oxaloacetate + GTP <-> CO(2) + GDP(2-) + phosphoenolpyruvate  (intracellular)
   Genes: Shel_02560

22. ITP:oxaloacetate carboxy-lyase (adding ITP; phosphoenolpyruvate-forming), EC 4.1.1.32, 4.1.1.49
   H(+) + CO(2) + phosphoenolpyruvate + IDP <-> ITP(3-) + oxaloacetate  (intracellular)
   Genes: Shel_02560

23. ATP:pyruvate 2-O-phosphotransferase, EC 2.7.1.40
   pyruvate + ATP <-> H(+) + ADP + phosphoenolpyruvate  (intracellular)
   Genes: Shel_09200

24. D-Fructose-1,6-bisphosphate 1-phosphohydrolase, EC 3.1.3.11
   H2O + D-fructofuranose 1,6-bisphosphate(4-) <-> beta-D-fructofuranose 6-phosphate(2-) + phosphate  (intracellular)
   Genes: Shel_17320 or MetaCyc_GH2I_1734_MONOMER

25. alpha-D-Glucose 6-phosphate ketol-isomerase, EC 5.3.1.9
   beta-D-fructofuranose 6-phosphate(2-) <-> alpha-D-glucose 6-phosphate(2-)  (intracellular)
   Genes: Shel_00480 or MetaCyc_GH2I_48_MONOMER

26. alpha-D-Glucose 1-phosphate 1,6-phosphomutase, EC 5.4.2.10, 5.4.2.2, 5.4.2.5, 5.4.2.6, 5.4.2.8
   alpha-D-glucose 6-phosphate(2-) <-> alpha-D-glucose 1-phosphate(2-)  (intracellular)
   Genes: Shel_23220 or MetaCyc_GH2I_2323_MONOMER

27. alpha-D-Glucose 6-phosphate ketol-isomerase, EC 5.1.3.15, 5.3.1.9
   alpha-D-glucose 6-phosphate(2-) <-> beta-D-glucose 6-phosphate(2-)  (intracellular)
   Genes: Shel_00480

28. D-glucose-6-phosphate aldose-ketose-isomerase, EC 5.3.1.9
   beta-D-fructofuranose 6-phosphate(2-) <-> beta-D-glucose 6-phosphate(2-)  (intracellular)
   Genes: Shel_00480 or MetaCyc_GH2I_48_MONOMER

29. ATP:beta-D-glucose 6-phosphotransferase, EC 2.7.1.1, 2.7.1.2
   H(+) + beta-D-glucose 6-phosphate(2-) + ADP <-> beta-D-glucose + ATP  (intracellular)
   Genes: Shel_19960 or MetaCyc_GH2I_1997_MONOMER

30. Polyphosphate:D-glucose 6-phosphotransferase, EC 2.7.1.63
   beta-D-glucose + an oligophosphate <-> an oligophosphate + beta-D-glucose 6-phosphate(2-)  (intracellular)
   Genes: Shel_19960

31. Polyphosphate:D-glucose 6-phosphotransferase, EC 2.7.1.63
   an oligophosphate + alpha-D-glucose <-> an oligophosphate + alpha-D-glucose 6-phosphate(2-)  (intracellular)
   Genes: Shel_19960

32. ATP:alpha-D-glucose 6-phosphotransferase, EC 2.7.1.1, 2.7.1.2
   H(+) + alpha-D-glucose 6-phosphate(2-) + ADP <-> ATP + alpha-D-glucose  (intracellular)
   Genes: Shel_19960

33. alpha-D-Glucose 6-phosphate phosphohydrolase, EC 3.1.3.9
   H2O + alpha-D-glucose 6-phosphate(2-) <-> phosphate + alpha-D-glucose  (intracellular)
   Genes: Shel_19960

34. ADP:D-glucose 6-phosphotransferase, EC 2.7.1.147
   H(+) + AMP + alpha-D-glucose 6-phosphate(2-) <-> ADP + alpha-D-glucose  (intracellular)
   Genes: Shel_19960

35. D-glucose 1-epimerase, EC 5.1.3.3
   beta-D-glucose <-> alpha-D-glucose  (intracellular)

36. ADP:D-glucose 6-phosphotransferase, EC 2.7.1.147
   H(+) + AMP + beta-D-glucose 6-phosphate(2-) <-> beta-D-glucose + ADP  (intracellular)
   Genes: Shel_19960

37. ATP:D-fructose-6-phosphate 1-phosphotransferase, EC 2.7.1.11
   H(+) + D-fructofuranose 1,6-bisphosphate(4-) + ADP <-> ATP + beta-D-fructofuranose 6-phosphate(2-)  (intracellular)
   Genes: Shel_17320

38. ADP:D-fructose-6-phosphate 1-phosphotransferase, EC 2.7.1.146
   H(+) + AMP + D-fructofuranose 1,6-bisphosphate(4-) <-> ADP + beta-D-fructofuranose 6-phosphate(2-)  (intracellular)
   Genes: Shel_17320

Genes: Shel_19790, MetaCyc_GH2I_1980_MONOMER, Shel_24180, MetaCyc_GH2I_2418_MONOMER, Shel_19670, MetaCyc_GH2I_1968_MONOMER, Shel_06510, Shel_12420, Shel_23210, MetaCyc_GH2I_653_MONOMER, Shel_10110, MetaCyc_GH2I_1014_MONOMER, Shel_10130, MetaCyc_GH2I_1016_MONOMER, Shel_17320, MetaCyc_GH2I_1734_MONOMER, Shel_00480, MetaCyc_GH2I_48_MONOMER, Shel_23220, MetaCyc_GH2I_2323_MONOMER, Shel_19960, MetaCyc_GH2I_1997_MONOMER, Shel_13830, Shel_17580, Shel_17590, Shel_17600, Shel_17610, Shel_10120, MetaCyc_GH2I_1015_MONOMER, Shel_02560, MetaCyc_GH2I_257_MONOMER, Shel_24640, Shel_17330, MetaCyc_GH2I_1735_MONOMER, Shel_01970, Shel_01980, Shel_09200, Shel_17440, Shel_08510, MetaCyc_GH2I_2555_MONOMER

Subsystem: Glycolysis / Gluconeogenesis